One subsystem of NT5026 (franciscozorrilla/melanie_screen_GEMs), a genome-scale metabolic model of an organism or community that the file does not name: 8 reactions and 13 genes.
The model file names no subsystems; reactions are grouped by the subsystem or pathway that their identifiers have in BiGG, VMH, KEGG or MetaCyc, so a group may be only a fragment of its pathway.

1. Alanine racemase, EC 5.1.1.1
   L-Alanine <-> D-Alanine  (cytosol)
   Genes: NZ_CP022464_2_2466 or NZ_CP022464_2_2610 or NZ_CP022464_2_964

2. L-alanine transaminase, EC 2.6.1.2
   2-Oxoglutarate + L-Alanine <-> L-Glutamate + Pyruvate  (cytosol)
   Genes: NZ_CP022464_2_2155 or NZ_CP022464_2_5263

3. Aspartate transaminase, EC 2.6.1.1
   2-Oxoglutarate + L-Aspartate <-> L-Glutamate + Oxaloacetate  (cytosol)
   Genes: NZ_CP022464_2_2155 or NZ_CP022464_2_5505 or NZ_CP022464_2_587

4. Aspartate semialdehyde dehydrogenase  irreversible, EC 1.2.1.11
   4-Phospho-L-aspartate + H+ + NADPH -> L-Aspartate 4-semialdehyde + NADP+ + Phosphate  (cytosol)
   Genes: NZ_CP022464_2_3085

5. L-asparaginase, EC 3.5.1.38
   L-Asparagine + H2O -> L-Aspartate + Ammonium  (cytosol)
   Genes: NZ_CP022464_2_2103 or NZ_CP022464_2_2957

6. Asparagine synthase (glutamine-hydrolysing), EC 6.3.5.4
   L-Aspartate + ATP + L-Glutamine + H2O -> AMP + L-Asparagine + L-Glutamate + H+ + Diphosphate  (cytosol)
   Genes: NZ_CP022464_2_2387

7. Asparagine synthetase, EC 6.3.1.1
   L-Aspartate + ATP + Ammonium -> AMP + L-Asparagine + H+ + Diphosphate  (cytosol)
   Genes: NZ_CP022464_2_4171

8. L-aspartase, EC 4.3.1.1
   L-Aspartate -> Fumarate + Ammonium  (cytosol)
   Genes: NZ_CP022464_2_3710

Genes: NZ_CP022464_2_2466, NZ_CP022464_2_2610, NZ_CP022464_2_964, NZ_CP022464_2_2155, NZ_CP022464_2_5263, NZ_CP022464_2_3085, NZ_CP022464_2_2103, NZ_CP022464_2_2957, NZ_CP022464_2_2387, NZ_CP022464_2_4171, NZ_CP022464_2_3710, NZ_CP022464_2_5505, NZ_CP022464_2_587

Subsystem: Alanine and Aspartate Metabolism